# Lipoic acid metabolism - Halomonas sp. H10-59
KEGG pathway hahq00785
Organism: Halomonas sp. H10-59 (Prokaryotes > Bacteria > other Gammaproteobacteria > Oceanospirillales)
The steps and any description are KEGG's general ones. This genome's genes are matched to them by orthology.
Only part of this genome's gene assignments is listed here.
Class: Metabolism > Metabolism of cofactors and vitamins

Glycine cleavage system (module M00621, partly present)
(1) Glycine + Lipoylprotein => [Protein]-S8-aminomethyldihydrolipoyllysine + CO2. Reaction R03425.
(2) [Protein]-S8-aminomethyldihydrolipoyllysine + Tetrahydrofolate <=> Dihydrolipoylprotein + 5,10-Methylenetetrahydrofolate + Ammonia (R04125, EC 2.1.2.10). Catalysed by glycine cleavage system T protein (aminomethyltransferase): gcvT (NFG57_09535).
(3) Dihydrolipoylprotein <=> Lipoylprotein. Dihydrolipoylprotein + NAD+ <=> Lipoylprotein + NADH + H+ (R03815, EC 1.8.1.4). Catalysed by dihydrolipoyl dehydrogenase: lpdA (NFG57_14195).
(4) From the substrate of step 2: Glycine + Tetrahydrofolate => Ammonia + 5,10-Methylenetetrahydrofolate. Glycine + Tetrahydrofolate + NAD+ <=> 5,10-Methylenetetrahydrofolate + Ammonia + CO2 + NADH + H+ (R01221, EC 1.4.1.27). Catalysed by dihydrolipoyl dehydrogenase: lpdA; glycine cleavage system T protein (aminomethyltransferase): gcvT.

Further reactions
- Pyruvate + Thiamin diphosphate => 2-(alpha-Hydroxyethyl)thiamine diphosphate. Pyruvate + Thiamin diphosphate <=> 2-(alpha-Hydroxyethyl)thiamine diphosphate + CO2 (R00014, EC 1.2.4.1). Catalysed by pyruvate dehydrogenase E1 component: aceE (NFG57_16365).
- 2-(alpha-Hydroxyethyl)thiamine diphosphate + Enzyme N6-(lipoyl)lysine <=> [Dihydrolipoyllysine-residue acetyltransferase] S-acetyldihydrolipoyllysine + Thiamin diphosphate (R03270, EC 1.2.4.1). Catalysed by pyruvate dehydrogenase E1 component: aceE.
- Enzyme N6-(dihydrolipoyl)lysine <=> Enzyme N6-(lipoyl)lysine. Enzyme N6-(dihydrolipoyl)lysine + NAD+ <=> Enzyme N6-(lipoyl)lysine + NADH + H+ (R07618, EC 1.8.1.4). Catalysed by dihydrolipoyl dehydrogenase: lpdA.
- Links Thiamin diphosphate + 3-Methyl-2-oxobutanoic acid and 2-Methyl-1-hydroxypropyl-ThPP. 3-Methyl-2-oxobutanoic acid + Thiamin diphosphate <=> 2-Methyl-1-hydroxypropyl-ThPP + CO2 (R07599, EC 1.2.4.4). Catalysed by 2-oxoisovalerate dehydrogenase E1 component subunit alpha: NFG57_10405.
- Links 2-Methyl-1-hydroxypropyl-ThPP + Enzyme N6-(lipoyl)lysine and Thiamin diphosphate + [Dihydrolipoyllysine-residue (2-methylpropanoyl)transferase] S-(2-methylpropanoyl)dihydrolipoyllysine. 2-Methyl-1-hydroxypropyl-ThPP + Enzyme N6-(lipoyl)lysine <=> [Dihydrolipoyllysine-residue (2-methylpropanoyl)transferase] S-(2-methylpropanoyl)dihydrolipoyllysine + Thiamin diphosphate (R07600, EC 1.2.4.4). Catalysed by 2-oxoisovalerate dehydrogenase E1 component subunit alpha: NFG57_10405.
- Links Thiamin diphosphate + 4-Methyl-2-oxopentanoate and 3-Methyl-1-hydroxybutyl-ThPP. 4-Methyl-2-oxopentanoate + Thiamin diphosphate <=> 3-Methyl-1-hydroxybutyl-ThPP + CO2 (R07601, EC 1.2.4.4). Catalysed by 2-oxoisovalerate dehydrogenase E1 component subunit alpha: NFG57_10405.
- Links 3-Methyl-1-hydroxybutyl-ThPP + Enzyme N6-(lipoyl)lysine and Thiamin diphosphate + [Dihydrolipoyllysine-residue (2-methylpropanoyl)transferase] S-(3-methylbutanoyl)dihydrolipoyllysine. 3-Methyl-1-hydroxybutyl-ThPP + Enzyme N6-(lipoyl)lysine <=> [Dihydrolipoyllysine-residue (2-methylpropanoyl)transferase] S-(3-methylbutanoyl)dihydrolipoyllysine + Thiamin diphosphate (R07602, EC 1.2.4.4). Catalysed by 2-oxoisovalerate dehydrogenase E1 component subunit alpha: NFG57_10405.
- Links Thiamin diphosphate + (S)-3-Methyl-2-oxopentanoic acid and 2-Methyl-1-hydroxybutyl-ThPP. (S)-3-Methyl-2-oxopentanoic acid + Thiamin diphosphate <=> 2-Methyl-1-hydroxybutyl-ThPP + CO2 (R07603, EC 1.2.4.4). Catalysed by 2-oxoisovalerate dehydrogenase E1 component subunit alpha: NFG57_10405.
- Links 2-Methyl-1-hydroxybutyl-ThPP + Enzyme N6-(lipoyl)lysine and Thiamin diphosphate + [Dihydrolipoyllysine-residue (2-methylpropanoyl)transferase] S-(2-methylbutanoyl)dihydrolipoyllysine. 2-Methyl-1-hydroxybutyl-ThPP + Enzyme N6-(lipoyl)lysine <=> [Dihydrolipoyllysine-residue (2-methylpropanoyl)transferase] S-(2-methylbutanoyl)dihydrolipoyllysine + Thiamin diphosphate (R07604, EC 1.2.4.4). Catalysed by 2-oxoisovalerate dehydrogenase E1 component subunit alpha: NFG57_10405.
- [Dihydrolipoyllysine-residue succinyltransferase] S-glutaryldihydrolipoyllysine => Enzyme N6-(dihydrolipoyl)lysine + Glutaryl-CoA. Glutaryl-CoA + Enzyme N6-(dihydrolipoyl)lysine <=> CoA + [Dihydrolipoyllysine-residue succinyltransferase] S-glutaryldihydrolipoyllysine (R02571, EC 2.3.1.61). Catalysed by 2-oxoglutarate dehydrogenase E2 component (dihydrolipoamide succinyltransferase): odhB (NFG57_14200).
- [Dihydrolipoyllysine-residue succinyltransferase] S-succinyldihydrolipoyllysine => Succinyl-CoA + Enzyme N6-(dihydrolipoyl)lysine. Succinyl-CoA + Enzyme N6-(dihydrolipoyl)lysine <=> CoA + [Dihydrolipoyllysine-residue succinyltransferase] S-succinyldihydrolipoyllysine (R02570, EC 2.3.1.61). Catalysed by 2-oxoglutarate dehydrogenase E2 component (dihydrolipoamide succinyltransferase): odhB.
